One subsystem of 1261071.4 (emmamglass/bacterialvaginosis_interactions), a genome-scale metabolic model of Gardnerella vaginalis JCP8522: 4 reactions and 3 genes.
The model file names no subsystems; reactions are grouped by the subsystem or pathway that their identifiers have in BiGG, VMH, KEGG or MetaCyc, so a group may be only a fragment of its pathway.
Identifiers like gvg:HMPREF0421_20346 are KEGG genes, often of other species, which seem to stand in for this genome's matching genes.

1. ATP:riboflavin 5'-phosphotransferase, EC 2.7.1.26
   Riboflavin + ATP ⇌ FMN + ADP  (cytosol)
   Genes: gvg:HMPREF0421_20346 or sbr:SY1_23010

2. ATP:FMN adenylyltransferase, EC 2.7.7.2
   ATP + FMN → FAD + PPi  (cytosol)
   Genes: gvg:HMPREF0421_20346 or sbr:SY1_23010

3. 5-amino-6-(5-phosphoribitylamino)uracil phosphatase, EC 3.1.3.-, 3.1.3.104
   5-Amino-6--5-phosphoribitylaminouracil + H2O → 4--1-D-Ribitylamino-5-aminouracil + Phosphate  (cytosol)
   Genes: clt:CM240_0372

4. FAD nucleotidohydrolase, EC 3.6.1.18, 3.6.1.9
   FAD + H2O → FMN + AMP + 2 H+  (cytosol)

Genes: gvg:HMPREF0421_20346, sbr:SY1_23010, clt:CM240_0372

Subsystem: Riboflavin metabolism